filtered-Reactions.tbl (DriesClose/Validation-PaRMMoSaHN): D-arabinose degradation V
Organism: an organism or community that the file does not name
23 reactions and 4 genes.

- NAD + Glycerol <=> H+ + NADH + D-Glyceraldehyde in the cytosol. Glycerol:NAD+ oxidoreductase (EC 1.1.1.1), encoded by HFBJIN_01535 or HFBJIN_19080. KEGG R01036; MetaNetX MNXR95709.
- NADP + Glycerol <=> H+ + NADPH + D-Glyceraldehyde in the cytosol. Glycerol:NADP+ oxidoreductase (EC 1.1.1.2), encoded by HFBJIN_09995 or HFBJIN_12605 or HFBJIN_19080. KEGG R01041; MetaNetX MNXR95711.
- NADP + Xylitol <=> H+ + NADPH + Xylose in the cytosol. Xylitol:NADP+ oxidoreductase (EC 1.1.1.21, 1.1.1.139), encoded by HFBJIN_19080. KEGG R01431; MetaNetX MNXR105261.
- NAD + L-Lyxitol <=> H+ + NADH + L-Arabinose in the cytosol. L-Arabitol:NAD+ 1-oxidoreductase (EC 1.1.1.21, 1.1.1.139), encoded by HFBJIN_19080. KEGG R01758; MetaNetX MNXR107157.
- NADP + L-Lyxitol <=> H+ + NADPH + L-Arabinose in the cytosol. L-Arabitol:NADP+ 1-oxidoreductase (EC 1.1.1.21, 1.1.1.139), encoded by HFBJIN_19080. KEGG R01759; MetaNetX MNXR107158.
- NADP + Sorbitol <=> H+ + NADPH + D-Glucose in the cytosol. D-Glucitol:NADP+ 1-oxidoreductase (EC 1.1.1.21, 1.1.1.139), encoded by HFBJIN_19080.
- NADP + 1,2-Propanediol <=> H+ + NADPH + Lactaldehyde in the cytosol. Propane-1,2-diol:NAD+ 1-oxidoreductase (EC 1.1.1.21, 1.1.1.139), encoded by HFBJIN_19080. KEGG R02259, R02577; MetaNetX MNXR107414.
- NAD + Lactaldehyde <=> H+ + NADH + 2-Oxopropanal in the cytosol. Lactaldehyde:NAD+ 1-oxidoreductase (EC 1.1.1.21, 1.1.1.139), encoded by HFBJIN_19080. KEGG R02531, R10715; MetaNetX MNXR95715.
- NAD + D-Lactaldehyde <=> H+ + NADH + 2-Oxopropanal in the cytosol. (R)-Lactaldehyde:NAD+ oxidoreductase (EC 1.1.1.21, 1.1.1.139), encoded by HFBJIN_19080. KEGG R02527; MetaNetX MNXR101008.
- NAD + Alditol <=> H+ + NADH + Aldose in the cytosol. Alditol:NAD+ 1-oxidoreductase (EC 1.1.1.21, 1.1.1.139), encoded by HFBJIN_19080. KEGG R02819; MetaNetX MNXR107749.
- NADP + Alditol <=> H+ + NADPH + Aldose in the cytosol. Alditol:NADP+ 1-oxidoreductase (EC 1.1.1.21, 1.1.1.139), encoded by HFBJIN_19080. KEGG R02820; MetaNetX MNXR107750.
- H+ + NADH + Galactose <=> NAD + Dulcose in the cytosol. galactitol:NAD+ 1-oxidoreductase (EC 1.1.1.21, 1.1.1.139), encoded by HFBJIN_19080. KEGG R01093; MetaNetX MNXR106821.
- H+ + NADPH + Galactose <=> NADP + Dulcose in the cytosol. galactitol:NADP+ 1-oxidoreductase (EC 1.1.1.21, 1.1.1.139), encoded by HFBJIN_19080. KEGG R01095; MetaNetX MNXR100003.
- H+ + NADH + beta D-Galactose <=> NAD + Dulcose in the cytosol. galactitol:NAD+ 1-oxidoreductase (EC 1.1.1.21, 1.1.1.139), encoded by HFBJIN_19080.
- H+ + NADPH + beta D-Galactose <=> NADP + Dulcose in the cytosol. galactitol:NADP+ 1-oxidoreductase (EC 1.1.1.21, 1.1.1.139), encoded by HFBJIN_19080.
- NADP + Xylitol <=> H+ + NADPH + alpha-D-Xylose in the cytosol. xylitol:NADP+ oxidoreductase (EC 1.1.1.21, 1.1.1.139), encoded by HFBJIN_19080.
- NADP + Xylitol <=> H+ + NADPH + beta-D-Xylose in the cytosol. xylitol:NADP+ oxidoreductase (EC 1.1.1.21, 1.1.1.139), encoded by HFBJIN_19080.
- NAD + L-Lyxitol <=> H+ + NADH + beta-L-Arabinose in the cytosol. L-Arabitol:NAD+ 1-oxidoreductase (EC 1.1.1.21, 1.1.1.139), encoded by HFBJIN_19080.
- NADP + L-Lyxitol <=> H+ + NADPH + beta-L-Arabinose in the cytosol. L-Arabitol:NADP+ 1-oxidoreductase (EC 1.1.1.21, 1.1.1.139), encoded by HFBJIN_19080.
- NAD + L-Lyxitol <=> H+ + NADH + alpha-L-Arabinose in the cytosol. L-Arabitol:NAD+ 1-oxidoreductase (EC 1.1.1.21, 1.1.1.139), encoded by HFBJIN_19080.
- NADP + L-Lyxitol <=> H+ + NADPH + alpha-L-Arabinose in the cytosol. L-Arabitol:NADP+ 1-oxidoreductase (EC 1.1.1.21, 1.1.1.139), encoded by HFBJIN_19080.
- NADP + (2S)-propane-1,2-diol <=> H+ + NADPH + L-Lactaldehyde in the cytosol. Propane-1,2-diol:NAD+ 1-oxidoreductase (EC 1.1.1.21, 1.1.1.139), encoded by HFBJIN_19080.
- NADP + (R)-1,2-Propanediol <=> H+ + NADPH + D-Lactaldehyde in the cytosol. Propane-1,2-diol:NAD+ 1-oxidoreductase (EC 1.1.1.21, 1.1.1.139), encoded by HFBJIN_19080.

Genes: HFBJIN_01535, HFBJIN_19080, HFBJIN_09995, HFBJIN_12605